KBase model GCF_000013885.1: D-Glutamine and D-glutamate metabolism
Organism: Nitrobacter hamburgensis X14
3 reactions and 3 genes.
The model file names no subsystems; reactions are grouped by the subsystem or pathway that their identifiers have in BiGG, VMH, KEGG or MetaCyc, so a group may be only a fragment of its pathway.

1. UDP-N-acetylmuramate:L-alanine ligase (ADP-forming) (rxn02286_c0), EC 6.3.2.8
   ATP + L-Alanine + UDP-MurNAc -> ADP + Phosphate + H+ + UDP-N-acetylmuramoyl-L-alanine  (cytosol)
   Genes: NHAM_RS06530

2. UDP-N-acetylmuramoyl-L-alanine:D-glutamate ligase(ADP-forming) (rxn02008_c0), EC 6.3.2.9
   ATP + D-Glutamate + UDP-N-acetylmuramoyl-L-alanine -> ADP + Phosphate + H+ + UDP-N-acetylmuramoyl-L-alanyl-D-glutamate  (cytosol)
   Genes: NHAM_RS06515

3. glutamate racemase (rxn00193_c0), EC 5.1.1.3
   L-Glutamate <-> D-Glutamate  (cytosol)
   Genes: NHAM_RS08400

Genes: NHAM_RS06530, NHAM_RS06515, NHAM_RS08400